Cardiolipin Biosynthesis CL(18:1(9Z)/20:4(5Z,8Z,11Z,14Z)/16:1(9Z)/14:0) (SMP0654415)

Organism: Rattus norvegicus
Category: Metabolite Pathway / Metabolic
Propagated by homology from SMP0215564

Description
Cardiolipin (CL) is an important component of the inner mitochondrial membrane where it constitutes about 20% of the total lipid composition. It is essential for the optimal function of numerous enzymes that are involved in mitochondrial energy metabolism (Wikipedia). Cardiolipin biosynthesis occurs mainly in the mitochondria, but there also exists an alternative synthesis route for CDP-diacylglycerol that takes place in the endoplasmic reticulum. This second route may supplement this pathway. All membrane-localized enzymes are coloured dark green in the image. First, dihydroxyacetone phosphate (or glycerone phosphate) from glycolysis is used by the cytosolic enzyme glycerol-3-phosphate dehydrogenase [NAD(+)] to synthesize sn-glycerol 3-phosphate. Second, the mitochondrial outer membrane enzyme glycerol-3-phosphate acyltransferase esterifies an acyl-group to the sn-1 position of sn-glycerol 3-phosphate to form 1-acyl-sn-glycerol 3-phosphate (lysophosphatidic acid or LPA). Third, the enzyme 1-acyl-sn-glycerol-3-phosphate acyltransferase converts LPA into phosphatidic acid (PA or 1,2-diacyl-sn-glycerol 3-phosphate) by esterifying an acyl-group to the sn-2 position of the glycerol backbone. PA is then transferred to the inner mitochondrial membrane to continue cardiolipin synthesis. Fourth, magnesium-dependent phosphatidate cytidylyltransferase catalyzes the conversion of PA into CDP-diacylglycerol. Fifth, CDP-diacylglycerol--glycerol-3-phosphate 3-phosphatidyltransferase synthesizes phosphatidylglycerophosphate (PGP). Sixth, phosphatidylglycerophosphatase and protein-tyrosine phosphatase dephosphorylates PGP to form phosphatidylglycerol (PG). Last, cardiolipin synthase catalyzes the synthesis of cardiolipin by transferring a phosphatidyl group from a second CDP-diacylglycerol to PG. It requires a divalent metal cation cofactor.

References
PMID 15057822, PMID 22673903, PMID 15489334, PMID 15632090